Exchange/demand reactions in Homo sapiens (part 1 of 2)
Subsystem of blankName (QuantitativeBiology/ai-hackathon-humangem), a genome-scale metabolic model of Homo sapiens. It holds 1658 reactions.

Boundary reactions, extracellular, leaves the system: (3S)-phytanic acid; benzo[a]pyrene; naphthalene; aflatoxin B1; trichloroethene; bromobenzene; 7,12-dimethylbenz[a]anthracene; 4-(n-nitrosomethylamino)-1-(3-pyridyl)-1-butanone; 1-nitronaphthalene; 1,1-dichloroethylene; 1,2-dibromoethane; TAG-extraction; chylomicron; SMCFA-blood-pool; propanoate; butyrate; valeric acid; hexanoic acid; heptylic acid; octanoic acid; nonanoic acid; decanoic acid; undecylic acid; NEFA blood pool in; (3R)-phytanic acid; VLDL; HDL; LDL; chylomicron remnant; VLDL remnant; HDL remnant; LDL remnant; NEFA blood pool out; CO2; alanine; cysteine; NH3; urate; H+; glycerol; acetate; ornithine; sulfite; phospholipids extracellular pool; methylimidazoleacetic acid; 4-aminobutyrate; dopamine; noradrenaline; 5-hydroxy-L-tryptophan; adrenaline; D-aspartate; D-alanine; ethanol; 5-formyl-THF; PNP; lactose; H2S; 1-methylnicotinamide; thiamin-P; thiamin-PPP; heme; dihydroneopterin; biocytin; heparan sulfate proteoglycan; keratan sulfate I; keratan sulfate I, degradation product 1; keratan sulfate II (core 2-linked); keratan sulfate II (core 4-linked); chondroitin sulfate A (GalNAc4S-GlcA) proteoglycan; chondroitin sulfate B - dermatan sulfate (IdoA2S-GalNAc4S) proteoglycan; chondroitin sulfate C (GalNAc6S-GlcA) proteoglycan; chondroitin sulfate D (GlcNAc6S-GlcA2S) proteoglycan; chondroitin sulfate E (GalNAc4,6diS-GlcA) proteoglycan; hyaluronate; hyaluronan biosynthesis, precursor 1; de-Fuc form of PA6; PA6; n2m2nmasn; sialyl-Tn antigen; disialyl-T antigen; estradiol-17beta 3-glucuronide; LPL; sarcosine; acetoacetate; pyruvate; (R)-3-hydroxybutanoate; L-lactate; D-lactate; mannose; xylitol; fructose; galactose; ADP-ribose; nicotinate; retinol; iodide; nitrite; alpha-tocotrienol; gamma-tocotrienol; ITP; dITP; hemoglobin; ascorbate; hydrogen-cyanide; homoserine; lepidimoide; leukotriene F4; malonate; oxalate; chitin-component; glucosamine; selenate; 2-acetyl-1-alkyl-sn-glycero-3-phosphocholine; 1-organyl-2-lyso-sn-glycero-3-phosphocholine; citrulline; apoC-lys; D-xylose; glycophosphatidylinositol-(GPI)-anchored-protein-precursor; 10-formyl-THF; 10-formyl-THF-glu(5); 10-formyl-THF-glu(6); 10-formyl-THF-glu(7); fatty acid pool; 13-cis-retinoyl-glucuronide; 24R,25-dihyoxyvitamin D2; (24R)-24,25-dihydroxycalciol; 4-nitrocatechol; 25-hydroxyvitamin D2; calcidiol; 2-hydroxybutyrate; 2-methylcitrate; 3,4-dihydroxyphenylethyleneglycol; L-dopa; cGMP; L-3-amino-isobutanoate; D-3-amino-isobutanoate; 4-hydroxy-debrisoquine; 4-hydroxyphenylacetate; isocaproic-aldehyde; 4-hydroxy-tolbutamide; 4-nitrophenyl-sulfate; 4-pyridoxate; 5-alpha-dihydrotestosterone; 5alpha-dihydrotestosterone-glucuronide; 5alpha-dihydrotestosterone-sulfate; pentaglutamyl-folate(DHF); 5-hydroxy-omeprazole; 5-methyl-THF; pentaglutamyl-folate(THF); hexaglutamyl-folate(DHF).
Boundary reactions, extracellular, leaves the system: 6beta-hydroxytestosterone; hexaglutamyl-folate(THF); heptaglutamyl-folate(DHF); heptaglutamyl-folate(THF); L-arabitol; acetaldehyde; acetone; type III A glycolipid; type IIIAb; N-acetylglucosamine; acetylcholine; sialyl(1,3)-sialyl(2,6)-galactosylgloboside; sialyl(2,3)-sialyl(2,6)-galactosylgloboside; 3,8-LD1; disialylgalactosylgloboside; VI3NeuAc-nLc6Cer; adenine; adenosine; ADP; ADP-ribose-2-phosphate; etiocholan-3alpha-ol-17-one 3-glucuronide; 1-alkyl-2-lysoglycerol-3-phosphocholine; AKG; beta-alanine; aldosterone; AMP; androsterone; androsterone-glucuronide; antipyrine; alpha-pinene-oxide; (+)-alpha-pinene; 20alpha-hydroxy-4-pregnen-3-one; L-arabinose; bilirubin-bisglucuronoside; bilirubin-monoglucuronoside; bilirubin; cAMP; beta-carotene; (-)-trans-carveol; calcitroic acid; cys-gly; cholate; glycocholate; taurocholate; glycochenodeoxycholate; taurochenodeoxycholate; citrate; CMP; CO; coumarin; creatine; cytosine; corticosterone; cytidine; deoxycytidine; deoxyadenosine; 5-deoxyadenosine; debrisoquin; deoxyguanosine; dehydroascorbic acid; dehydroepiandrosterone sulfate; dihydrofolate; digalactosylceramidesulfate; deoxyinosine; edaravone; 2,6-dimethylheptanoyl-carnitine; dopamine-3-O-sulfate; deoxyribose; deoxyuridine; aflatoxin B1-exo-8,9-epoxide; ebastine; hydroxylated-ebastine; 16-glucuronide-estriol; estrone-glucuronide; estrone 3-sulfate; formate; III3Fuc-nLc6Cer; glycolipid; fucacgalfucgalacglcgalgluside heparan sulfate; IV3NeuAc,III3Fuc-nLc4Cer; IV3Neu5Ac,III4Fuc-Lc4Cer; fucfuc132galacglcgal14acglcgalgluside heparan sulfate; fucfucfucgalacglc13galacglcgal14acglcgalgluside heparan sulfate; fucfucfucgalacglcgal14acglcgalgluside heparan sulfate; lacto-N-fucopentaosyl-III-ceramide; fucgalfucgalacglcgalgluside heparan sulfate; fucosyl-galactosylgloboside; 6-deoxy-L-galactose; gal-glcnac-gal-globoside; galfuc12gal14acglcgalgluside heparan sulfate; galfucgalacglcgal14acglcgalgluside heparan sulfate; galgalfucfucgalacglcgalacglcgal14acglcgalgluside heparan sulfate; galgalgalthcrm heparan sulfate; globoside; GD1beta; (5-L-glutamyl)-L-amino acid; GD1c; GDP; betaine; glycerate; GMP; GP1c; GP1calpha; GQ1b; GQ1balpha; guanosine; GT1a; GSSG; GTP; guanine; H2O2; 4-hydroxy-17beta-estradiol; umbelliferone; 6-hydroxypaclitaxel; hypoxanthine; IDP; IMP; inosine; leukotriene A4; leukotriene B4; leukotriene C4; LTD4; leukotriene E4; limonene; maltose; maltotriose; methanol; L-metanephrine; 3-mercaptolactate-cysteine-disulfide; methylglyoxal; NAD+; NADP+; nifedipine; hydroxy-nifedipine; NO; norepinephrine sulfate; O2-; 9-O-acetylated-GD3; 9-O-acetylated-GT3; hydroxide; omeprazole; (1R,2S)-naphthalene 1,2-oxide; [protein]-L-lysine; perillyl alcohol; phenylacetylglutamine; phylloquinone; progesterone; D-proline; prostaglandin D2; prostaglandin E1.
Boundary reactions, extracellular, leaves the system: prostaglandin E2; prostaglandin F2alpha; pyridoxamine; pyridoxal; ribitol; retinoyl-glucuronide; ribose; D-serine; (S)-3-sulfolactate; sphingosylphosphorylcholine; sphinganine-1-phosphate; sphingosine-1-phosphate; serotonin; starch structure 1; starch structure 2; succinate; sucrose; D-tagatose; taurine; paclitaxel; thiocyanate; THF; thymine; thymidine; thyroxine; tolbutamide; trehalose; triiodothyronine; 3,5,3-triiodothyronine-4-sulfate; testosterone; testosterone glucuronide; testosterone sulfate; thiosulfate; thromboxane A2; tyramine-O-sulfate; UDP; UMP; uracil; urea; uridine; UTP; vitamin D2; vitamin D3; 12-hydroxydodecanoic acid; 14-hydroxytetradecanoic acid; 16-hydroxyhexadecanoic acid; 19-hydroxytestosterone; galactosylglycerol; maltodecaose; phenylacetylglycine; XTP; itaconate; estriol; etiocholanolone; D-ornithine; D-arginine; ADP-glucose; ADP-mannose; D-ribulose; creatinine; glucose-1,6-bisphosphate; hyodeoxycholate; glycodeoxycholate; L-iduronic acid; 4-nitrophenyl-phosphate; 5-L-gamma-glutamyl; agmatine; D-glucitol; G00022; G00032; G00086; N-acetyl-D-mannosamine; orotate; pyridoxal-phosphate; spermine dialdehyde; xanthurenate; homovanillate; G00040; G00079; G00082; G00083; V3(NeuAc)2-Gb5Cer; n5m2masn; coproporphyrin I; coproporphyrin III; gpi_sig; dgpi_prot heparan sulfate; dem2emgacpail_prot heparan sulfate; glcnac-alpha-1,4-core 2; 3-deoxy-D-glycero-D-galacto-2-nonulosonic acid; eumelanin; core 5; core 7; core 8; mem2emgacpail_prot heparan sulfate; 4-hydroxyretinoic acid; m3gacpail_prot heparan sulfate; spermine; dolichol; glycogen; albumin; 1-Acyl Phosphoglycerol; Fatty Acid 9-Cis-Retinol; adrenic acid; eicosanoate; arachidonate; ATP; Beta-Tocopherol; DPA; ceramide-1P pool; DHA; 1,2-diacylglycerol-LD-TAG pool; (4Z,7Z,10Z,13Z,16Z)-DPA; dihomo-gamma-linolenate; omega-3-arachidonic acid; elaidate; Ley Glycolipid; Leb Glycolipid; (S)-Glycerate; glycogenin G4G7; Glycogen, Structure 4 (Glycogenin-1,6-{2[1,4-Glc], [1,4-Glc]}); Glycogen, Structure 5 (Glycogenin-2[1,4-Glc]); palmitolate; cerotic acid; histamine; margaric acid; lignocerate; (6Z,9Z)-octadecadienoic acid; gamma-linolenate; 2-lysolecithin pool; 1-acylglycerol-3P pool; nervonic acid; PC-LD pool; PE-LD pool; PG-CL pool; PS-LD pool; pentadecylic acid; retinyl-ester; 9-cis-retinol; 11-cis-retinol; stearidonic acid; TAG-VLDL pool; (6Z,9Z,12Z,15Z,18Z,21Z)-THA; (9Z,12Z,15Z,18Z,21Z)-TPA; (6Z,9Z,12Z,15Z,18Z)-TPA; (9Z,12Z,15Z,18Z)-TTA; EPA; myristic acid; cis-vaccenic acid; Cholesterol Ester.
Boundary reactions, extracellular, leaves the system: cholesterol-ester pool; cholest-5-ene-3beta,7alpha,24(S)-triol; cholest-5-ene-3beta,7alpha,25-triol; cholest-5-ene-3beta,7alpha,27-triol; 4-aminobutanal; 6-[(1S,2R)-1,2-dihydroxy-3-triphosphooxypropyl]-7,8-dihydropterin; CTP; dGMP; dGTP; glycerone; DHAP; dTMP; dTTP; FAD; formaldehyde; glucose-1-phosphate; isomaltose; 3-keto-beta-D-galactose; lactose-6-phosphate; 3-ketolactose; gamma-glutamyl-beta-cyanoalanine; uroporphyrinogen I; coproporphyrinogen I; gamma-glutamyl-3-aminopropiononitrile; GM2; GM1; PRPP; UDP-glucose; prostaglandin H2; prostaglandin I2; CDP; dTDP; L-3-cyanoalanine; antichymotrypsin; antitrypsin; apoA1; fibrinogen; haptoglobin; plasminogen; prothrombin; MAM00186e; chitobiose; taurolithocholate; glycolithocholate; tauroursodeoxycholate; glycoursodeoxycholate; sulfochenodeoxycholate; Gm4-Pool; glutathionyl-leukotriene C4; S-glutathionyl-2-4-dinitrobenzene; S-glutathionyl-ethacrynic acid; lithocholate; ursodeoxycholate; sulfoglycolithocholate; sulfotaurolithocholate; reverse triiodthyronine; prostaglandin A1; prostaglandin A2; prostaglandin B1; prostaglandin B2; prostaglandin C1; prostaglandin C2; prostaglandin D1; prostaglandin D3; prostaglandin E3; prostaglandin F1alpha; prostaglandin F2beta; prostaglandin G2; malonyl-CoA; eicosanoyl-CoA; CoA; 3-oxodocosanoyl-CoA; spermine monoaldehyde; spermidine monoaldehyde 2; spermidine dialdehyde; hypothiocyanite; spermidine monoaldehyde 1; maltopentaose; beta-casomorphin; beta-casomorphin (1-6); neocasomorphin; neocasomorphin (1-5); apelin-13; apelin-(1-12); maltoheptaose; maltononaose; Cyanosulfurous Acid Anion; Cyanate; 2,3-cyclic-UMP; 3-UMP; kinetensin; kinetensin 1-7; kinetensin 1-8; neuromedin N; neuromedin N(1-4); kinetensin 1-3; kinetensin 4-8; N-acetyl-seryl-aspartyl-lysyl-proline; N-acetyl-seryl-aspartate; lysyl-proline; hypochlorite; nitryl-chloride; gamma-CEHC-glucuronide; gamma-carboxyethyl-hydroxychroman; UDP-galactose; ceramide pool; D-galactosyl-N-acylsphingosine; alloxan; CDP-ethanolamine; 1,2-Diacyl-Sn-Glycerol (Didodecanoyl, N-C12:0); alpha-CEHC-glucuronide; 3-carboxy-alpha-chromanol; hepoxilin A3; 3-Hydroxy Butyryl Carnitine; 3-Hydroxydodecanoylcarnitine; 3-Hydroxydecanoylcarnitine; 3-Hydroxyhexadecenoylcarnitine; 3-Hydroxyhexadecanoylcarnitine; 3-Hydroxy-Isovaleryl Carnitine; 3-Hydroxyoctadecadienoylcarnitine; 3-Hydroxyoctadecanoyl Carnitine; 3-Hydroxy-Octadecenoyl Carnitine; 3-Hydroxy-Tetradecanoyl Carnitine; 3-Hydroxy Tetradecenoyl-7-Carnitine; 3-Hydroxy Trans7,10-Hexadecadienoyl Carnitine; 3-Hydroxy Trans5,8Tetradecadienoyl Carnitine; Decenoyl Carnitine; Decanoyl Carnitine; Sebacoyl Carnitine; Dodecanedioyl Carnitine; Hexadecanedioic Acid Mono-L-Carnitine Ester; malonyl-carnitine; O-butanoylcarnitine; Succinyl Carnitine; Tiglyl Carnitine; Glutaryl Carnitine; Hexanoyl Carnitine; Adipoyl Carnitine; Octenoyl Carnitine; L-octanoylcarnitine; Suberyl Carnitine; Dodecenoyl Carnitine; dodecanoylcarnitine; Decadienoyl Carnitine; cis-erucic acid; behenic acid; Docosanedioicacid; Isovaleryl Carnitine; Tetradecadienoyl Carnitine; Tetradecenoyl Carnitine.
Boundary reactions, extracellular, leaves the system: cobamide-coenzyme; D-alanyl-D-alanine; Beta-Glucans; carnosine; 3alpha,12alpha-dihydroxy-5beta-cholanate; Beta Glucan-Glycocholate Complex; Beta Glucan-Taurocholic Acid Complex; Beta Glucan-Taurodeoxycholic Acid Complex; Glycyl-Glycine; Glycylsarcosine; Gums; Guar Gum-Deoxyxholic Acid Complex; Guar Gum-Glycocholate Complex; Guar Gum-Taurocholic Acid Complex; Leucyl-Glycine; Leucylleucine; Pectin; Pectin-Deoxycholic Acid Complex; Pectin-Glycocholate Complex; Pectin-Taurocholic Acid Complex; Psyllium; Psillium-Glycocholic Acid Complex; Psyllium-Taurocholic Acid Complex; Psyllium-Taurodeoxycholic Acid Complex; S-Sulfo-L-Cysteine; taurodeoxycholate; cysteamine; dephospho-CoA; FMN; hypotaurine; phosphopantetheine; pantetheine; ubiquinone; ubiquinol; 4-hydroxyphenylpyruvate; 3-methyl-2-oxobutyrate; 2-oxo-3-methylvalerate; 4-methyl-2-oxopentanoate; 5-methylthioadenosine; 5-oxoproline; SAH; AICAR; anthranilate; N-carbamoyl-L-aspartate; 2-phospho-D-glycerate; 5-hydroxyindoleacetate; 3-ureidopropionate; phosphocholine; L-cystathionine; dCMP; dimethylglycine; ethanolamine-phosphate; sn-glycerol-3-PC; glyceraldehyde; guanidinoacetate; homocysteine; isocitrate; 4-hydroxy-2-quinolinecarboxylic acid; L-2-aminoadipate; kynurenine; PEP; quinolinate; xanthosine-5-phosphate; xanthosine; 3-phospho-D-glycerate; 3-hydroxyanthranilate; UDP-glucuronate; 3-hydroxy-L-kynurenine; nicotinate ribonucleotide; orotidine-5-phosphate; sn-glycerol-3-phosphate; argininosuccinate; O-acetylcarnitine; O-propanoylcarnitine; (6Z,9Z)-octadecadienoylcarnitine; octadecenoylcarnitine(5); stearoylcarnitine; L-palmitoylcarnitine; palmitoleoyl-carnitine; 3-Methyl-Thio-Propionate; 8,9-EET; 12(S)-HPETE; 15(S)-HPETE; 15-Keto-Prostaglandin F2A; 21-hydroxypregnenolone; 2-oxoadipate; 4-hydroxyphenyllactate; 3-hydroxyisobutyrate; hydracrylate; 3-(3-Hydroxy-Phenyl)Propionate Hydroxy Derivative Glucuronide; 3-Methylhistidine; 3-ureidoisobutyrate; 4-acetamidobutanoate; gamma-butyrobetaine; dihydrothymine; 5,6-Dihydrouracil; 5(S)-HPETE; provitamin D3; Acetyl-Glycine; Acetyl-L-Lysine; N-acetylornithine; Acetyl-Threonine; Adipic Acid; 2-Hydroxyadipic Acid; SAM; 19-Hydroxyandrost-4-Ene-3,17-Dione; O-Arachidonoyl Ethanolamine; biliverdin; (S)-2-aminobutanoate; N-acetylmethionine; 13(S)-HPODE; 5(S)-HETE; prostaglandin J2; lipoxin A4; lipoxin B4; anandamide; 5,6-EET; 11,12-EET; 14,15-EET; 9(10)-EpOME; 12(13)-EpOME; 6-oxo-prostaglandin F1alpha; 5beta-cholestane-3alpha,7alpha,12alpha,24s,25-pentol; 8-Dehydrocholesterol; N-acetyl-L-alanine; N-acetyl-L-asparagine; beta-hydroxy-beta-methylbutyrate; 3-O-methyldopa; 6-trans-LTB4; 15(S)-HETrE; Cis,Cis-11,14-Eicosadienoic Acid; 15-deoxy-PGD2; androsterone sulfate; 5,12,20-TriHETE; 15(S)-HEPE; leukotriene B5; 14,15-DiHETE; cortisone; C12:0-Ethanolamide, Didecanoyl Ethanolamide; Dihomo-Gamma-Linolenoyl Ethanolamide; Docosahexaenoyl Ethanolamide; Docosatetraenoyl Ethanolamide (22:4, Delta 7, 10, 13, 16); Dodecanedioic Acid; (9E)-octadecenoylcarnitine; N-formimino-L-glutamate; methylmalonate; Heptadecanoyl Thanolamide (C17:0); Hexadecenoyl Ethanolamide, C16:1-Ethanolamide (Delta 9); Hexadecanediocacid; homogentisate.
Boundary reactions, extracellular, leaves the system: homocarnosine; Homocitrulline; hexanoyl-CoA; 20-COOH-LTB4; 20-OH-LTB4; Linoleoyl Ethanolamide; linoleic-carnitine; L-pipecolate; lathosterol; 1-Arachidonoyl Glycerol; 1-Linoleoylglycerol; 1-Oleoylglycerol; 1-Palmitoylglycerol; 1-Stearoylglycerol; (R)-mevalonate; inositol-1-phosphate; N-acetyl-L-aspartate; N-(omega)-hydroxyarginine; Oleoyl Ethanolamide; 1-Arachidonoylglycerophosphoinositol; 1-Palmitoylglycerophosphoinositol; 1-Stearoylglycerophosphoinositol; 2-Linoleoylglycerophosphocholine; 2-Oleoylglycerophosphocholine; 2-Palmitoylglycerophosphocholine; 2-Stearoylglycerophosphocholine; 1-Arachidonoyl-Glycero-3-Phosphocholine; 1-Docosahexaenoylglycerophosphocholine; 1-Eicosadienoylglycerophosphocholine (Delta 11,14); 1-Eicosatrienoylglycerophosphocholine (Delta 11, 14, 17); 1-Heptadecanoylglycerophosphocholine; 1-Linoleoylglycerophosphocholine (Delta 9,12); 1-Myristoylglycerophosphocholine; 1-Pentadecanoylglycerophosphocholine, Sn1-Lpc (15:0); 1-Octadeca-Trienoylglycerophosphocholine, Sn1-Lpc (18:3, Delta 9, 12, 15); 1-Octadeca-Trienoylglycerophosphocholine, Sn1-Lpc (18:3, Delta 6, 9, 12); 1-Nonadecanoylglycerophosphocholine, Sn1-Lpc (19:0); 1-Eicosenoylglycerophosphocholine (Delta 11) ,Sn1-Lpc (20:1); 1-Dihomo-Linolenoylglycerophosphocholine (20:3, Delta 8, 11, 14), Lysopc A C20:3; 1-Eicosatetraenoylglycerophosphocholine (Delta 8, 11, 14, 17), Sn1-Lpc (20:4); 1-Eicosapentenoylglycerophosphocholine (Delta 5, 8, 11, 14, 17), Sn1-Lpc (20:5); 1-Docosatetraenoylglycerophosphocholine (Delta 7, 10, 13, 16), Sn1-Lpc (22:4); 1-Docosapentenoylglycerophosphocholine (Delta 7, 10, 13, 16, 19), Sn1-Lpc (22:5)-W3; 1-Docosapentenoylglycerophosphocholine (Delta 4, 7, 10, 13, 16), Sn1-Lpc (22:5)-W6; 1-Docosahexenoylglycerophosphocholine (Delta 4, 7, 10, 13, 16, 19), Sn1-Lpc (22:6); 1-Lignocericylglycerophosphocholine (24:0), Lysopc A C24; Lysopc A C26:1 (Delta 5); Lysopc A C28:0; Lysopc A C28:1 (Delta 5); 1-Oleoylglycerophosphocholine (Delta 9); 1-Palmitoylglycerophosphocholine; 1-Palmitoleoylglycerophosphocholine (Delta 9); 1-Stearoylglycerophosphocholine; L-hydroxylysine; 1-Didecanoylglycerophosphoethanolamine (C12:0 Pe); 1-Tridecanoylglycerophosphoethanolamine (C13:0 Pe); 1-Myristoylglycerophosphoethanolamine (C14:0 Pe); 1-Pentadecanoylglycerophosphoethanolamine (C15:0 Pe); 1-Hexadecenoylglycerophosphoethanolamine (C16:1 Pe, Delta 9); 1-Heptadecanoylglycerophosphoethanolamine (C17:0 Pe); 1-Eicosatrienoylglycerophosphoethanolamine (Delta 11, 14, 17), Lpe (20:3); 1-Docosatetraenoyglycerophosphoethanolamine (22:4, Delta 7, 10, 13, 16); 1-Docosahexenoylglyceroethanolamine (Delta 4, 7, 10, 13, 16, 19), Lpe (22:6); 2-Linoleoylglycerophosphoethanolamine; 1-Arachidonoyl-Sn-Glycero-3-Phosphoethanolamine; 1-Dihomo-Linolenoylglycerophosphoethanolamine (20:3, Delta 8, 11, 14); 1-Linoleoylglycerophosphoethanolamine (Delta 9,12); Pentadecanoyl Thanolamide (C15:0); 1-Oleoylglycerophosphoethanolamine (Delta 9); 1-Palmitoylglycerophosphoethanolamine; 1-Stearoylglycerophosphoethanolamine; Palmitoylethanolamide; saccharopine; Sebacicacid; Sm (D18:0/24:1), Sphingomyelin; Sm (D18:1/14:0), Sphingomyelin; Sm (D18:1/15:0), Sphingomyelin; Sm (D18:1/16:0), Sphingomyelin; Sm (D18:1/16:1), Sphingomyelin; Sm (D18:1/17:0), Sphingomyelin; Sm (D18:1/18:0), Sphingomyelin; Sm (D18:1/18:1), Sphingomyelin; Sm (D18:1/20:0), Sphingomyelin; Sm (D18:1/20:1), Sphingomyelin; Sm (D18:1/21:0), Sphingomyelin; Sm (D18:1/22:0), Sphingomyelin; Sm (D18:1/22:1), Sphingomyelin; Sm (D18:1/23:0), Sphingomyelin; Sm (D18:0/24:0), Sphingomyelin; Sm (D18:0/25:0), Sphingomyelin; Stearoyl Ethanolamide; Suberic Acid; Cia-5,8, Tetradecadienoic Acid; C14:0-Ethanolamide, Tetradecanoyl Ethanolamide; threonate; N6,N6,N6-trimethyl-L-lysine; Tridecanoyl Thanolamide (C13:0); tetradecenoylcarnitine(5); thromboxane B2; urocanate; 10-HETE; 1-Vaccenoyl-Cholesterol, Cholesterol-Ester (18:1, Delta 11); 1-Linoleoyl-Cholesterol, Cholesterol-Ester (18:2, Delta 9, 12); 1-Gamma-Linolenoyl-Cholesterol, Cholesterol-Ester (18:3, Delta 6, 9, 12); Cholesteryl Arachidonate, Cholesterol-Ester (20:4, Delta 5,8,11,14); 1-Timnodnoyl-Cholesterol, Cholesterol-Ester (20:5, Delta 5,8,11,14,17); Cholesteryl Docosahexanoate, Cholesterol-Ester (22:6, Delta 4,7,10,13,16,19); Acetyl Isoleucine (Chemspider Id: 9964364); N-Acetylleucine; Acetylhomoserine; Phenylacetylglycine_phacgly; 3-(3-Hydroxy-Phenyl)Propionate; 3-methoxytyramine; 5-aminolevulinate; D-Arabitol; N-acetyl-L-glutamate; allantoin; cis-gondoic acid; lauric acid; Glycerol 2-Phosphate; glycolate; L-cysteate; OAA; phenylacetate; Phenyllactate; 3-phosphoserine; (9E)-tetradecenoic acid; 3-Hydroxycinnamic Acid; 3-Hydroxyphenylpropionic Acid (3-Hppa); hippurate; benzoate; P-Cresol; P-Cresol Sulfate; Indoxyl Sulfate; normetanephrine; 16alpha-hydroxyestrone; retinal; maltotetraose; L-Prolinylglycine; dihydrobiopterin; tetrahydrobiopterin; Alanyl-Arginyl-Cysteine; Alanyl-Arginyl-Glycine; Alanyl-Asparaginyl-Leucine; Alanyl-Glycyl-Lysine; Alanyl-Histidyl-Alanine; Alanyl-Lysine-Threonine; Arginyl-Alanyl-Alanine; Arginyl-Alanine-Phenylalanine; Arginyl-Alanyl-Threonine.